Reactions with no subsystem in an organism or community that the file does not name (part 146 of 226)
Subsystem of Universal-model-MNXref-all (YunliEricHsieh/IMIC), a genome-scale metabolic model of an organism or community that the file does not name. It holds 64337 reactions.

40398. MNXR188471_c
   (S)-S-adenosyl-L-methionine + Methyl hydroxy keto meroacid ACP (1 cyclopropane ring) <-> S-adenosyl-L-homocysteine + Cyclopropanated methyl hydroxy keto meroacid ACP (1 cyclopropane ring)  (cytosol)

40399. MNXR188473_c
   (S)-S-adenosyl-L-methionine + Methoxy meroacid ACP + H2O <-> S-adenosyl-L-homocysteine + Methyl hydroxy methoxy meroacid ACP  (cytosol)

40400. MNXR188475_c
   (S)-S-adenosyl-L-methionine + Keto meroacid ACP + H2O <-> S-adenosyl-L-homocysteine + Methyl hydroxy keto meroacid ACP (1 cyclopropane ring)  (cytosol)

40401. MNXR188479_c
   (S)-S-adenosyl-L-methionine + Cyclopropanated methoxy-meroacid ACP (1 cyclopropane ring) <-> S-adenosyl-L-homocysteine + Cyclopropanated methoxy-meroacid ACP (2 cyclopropane rings)  (cytosol)

40402. MNXR188481_c
   (S)-S-adenosyl-L-methionine + Cyclopropanated keto-meroacid ACP (1 cyclopropane ring) <-> S-adenosyl-L-homocysteine + Cyclopropanated keto-meroacid ACP (2 cyclopropane rings)  (cytosol)

40403. MNXR188583_c
   (S)-S-adenosyl-L-methionine + 2-Octaprenyl-6-hydroxyphenol (5 repeating units) <-> S-adenosyl-L-homocysteine + 2-Octaprenyl-6-methoxyphenol (5 repeating units)  (cytosol)

40404. MNXR188592_c
   (S)-S-adenosyl-L-methionine + 2-Octaprenyl-6-methoxy-1,4-benzoquinol (5 repeating units) <-> S-adenosyl-L-homocysteine + 2-Octaprenyl3-methyl-6-methoxy-1,4-benzoquinol (5 repeating units)  (cytosol)

40405. MNXR188643_c
   4 (S)-S-adenosyl-L-methionine + Fucose rhamnose rhamnose phenol phthiocerol dimycocerosate (Mtb) <-> 4 S-adenosyl-L-homocysteine + Phenolic glycolipid (Mtb)  (cytosol)

40406. MNXR188665_c
   (S)-S-adenosyl-L-methionine + NADPH + Phenolic phthiodiolone <-> S-adenosyl-L-homocysteine + NADP(+) + Phenolphtiocerol  (cytosol)

40407. MNXR188764_c
   (S)-S-adenosyl-L-methionine + 2-hydroxy-17beta-estradiol <-> H(+) + S-adenosyl-L-homocysteine + 2-hydroxy-3-methoxy-17beta-estradiol  (cytosol)

40408. MNXR188768_c
   (S)-S-adenosyl-L-methionine + 2-hydroxyestrone <-> H(+) + S-adenosyl-L-homocysteine + 2-methoxyestrone  (cytosol)

40409. MNXR188776_c
   H(+) + 3-O-methyldopa + S-adenosyl-L-homocysteine <-> (S)-S-adenosyl-L-methionine + L-dopa  (cytosol)

40410. MNXR188373_c
   diphosphate + (S)-S-adenosyl-L-methionine + phosphate <-> ATP + L-methionine + H2O  (cytosol)

40411. MNXR151717_c
   L-methionine (R)-S-oxide + a reduced thioredoxin <-> an oxidized thioredoxin + L-methionine + H2O  (cytosol)

40412. MNXR151916_c
   L-methionine (S)-S-oxide + a reduced thioredoxin <-> an oxidized thioredoxin + L-methionine + H2O  (cytosol)

40413. MNXR153001_c
   adenosine 5'-phosphosulfate + a reduced thioredoxin <-> sulfite + AMP + an oxidized thioredoxin  (cytosol)

40414. MNXR152999_c
   adenosine 5'-phosphosulfate + Thioredoxin <-> sulfite + AMP + thioredoxin disulfide  (cytosol)

40415. MNXR153000_c
   adenosine 5'-phosphosulfate + Thioredoxin <-> sulfite + AMP + Thioredoxin disulfide  (cytosol)

40416. MNXR153002_c
   adenosine 5'-phosphosulfate + Thioredoxin <-> sulfite + AMP + trdox  (cytosol)

40417. MNXR153003_c
   adenosine 5'-phosphosulfate + Thioredoxin + H2O <-> sulfite + AMP + trdox  (cytosol)

40418. MNXR154696_c
   adenosine 5'-phosphosulfate + Glutaredoxin (reduced) <-> sulfite + AMP + Glutaredoxin (oxidized)  (cytosol)

40419. MNXR162451_c
   6 H(+) + 2 sulfite + 2 cyanate + 2 H2O <-> 3 H2O2 + 2 Cyanosulfurous Acid Anion  (cytosol)

40420. MNXR162800_c
   NADH + sulfite <-> hydrogen sulfide + NAD(+) + H2O  (cytosol)

40421. MNXR162801_c
   hydrogen sulfide + NADP(+) + H2O <-> sulfite + NADPH  (cytosol)

40422. MNXR163998_c
   sulfite + an oxidized glutaredoxin + L-cysteine <-> S-sulfo-L-cysteine + a glutaredoxin dithiol  (cytosol)

40423. MNXR169862_c
   O-phospho-L-serine + thiosulfate <-> S-sulfo-L-cysteine + phosphate  (cytosol)

40424. MNXR172647_c
   thiosulfate + L-cysteine <-> H(+) + hydrogen sulfide + S-sulfo-L-cysteine  (cytosol)

40425. MNXR163517_c
   hydrogen sulfide + an organic disulfide + [Sulfatase]-3-oxo-L-alanine + H2O <-> 2 a thiol + O2 + [Sulfatase]-L-cysteine  (cytosol)

40426. MNXR147190_c
   Sugar + a thiol <-> Thioglucoside + H2O  (cytosol)

40427. MNXR147191_c
   Sugar + a thiol <-> a thioglucoside + H2O  (cytosol)

40428. MNXR165930_c
   pyruvate + a thiol + NH4(+) <-> an S-substituted L-cysteine + H2O  (cytosol)

40429. MNXR168257_c
   a thiol + 2-aminoprop-2-enoate <-> an S-substituted L-cysteine  (cytosol)

40430. MNXR169626_c
   L-cysteinyl-[sulfatase] + 2 a thiol + O2 <-> 3-oxo-L-alanyl-[sulfatase] + hydrogen sulfide + an organic disulfide + H2O  (cytosol)

40431. MNXR194045_c
   3-oxo-L-alanyl-[sulfatase] + 5'-deoxyadenosine + L-methionine <-> (S)-S-adenosyl-L-methionine + L-seryl-[sulfatase]  (cytosol)

40432. MNXR188778_c
   (S)-S-adenosyl-L-methionine + tyramine <-> H(+) + S-adenosyl-L-homocysteine + N-methyltyramine  (cytosol)

40433. MNXR188780_c
   methyl (indol-3-yl)acetate + S-adenosyl-L-homocysteine <-> (S)-S-adenosyl-L-methionine + (indol-3-yl)acetate  (cytosol)

40434. MNXR188782_c
   (S)-S-adenosyl-L-methionine + 2-hydroxy-17beta-estradiol <-> H(+) + S-adenosyl-L-homocysteine + 2-methoxy-17beta-estradiol  (cytosol)

40435. MNXR188822_c
   (S)-S-adenosyl-L-methionine + (R)-adrenaline <-> 2 H(+) + S-adenosyl-L-homocysteine + L-Metanephrine  (cytosol)

40436. MNXR188904_c
   3 (S)-S-adenosyl-L-methionine + Diacylglycerolhomoserine (16:0/18:1(11Z)) <-> 3 S-adenosyl-L-homocysteine + Diacylglyceryl-N,N,N-trimethylhomoserine (16:0/18:1(11Z))  (cytosol)

40437. MNXR188906_c
   3 (S)-S-adenosyl-L-methionine + Diacylglycerolhomoserine (16:0/18:1(9Z)) <-> 3 S-adenosyl-L-homocysteine + Diacylglyceryl-N,N,N-trimethylhomoserine (16:0/18:1(9Z))  (cytosol)

40438. MNXR188908_c
   3 (S)-S-adenosyl-L-methionine + Diacylglycerolhomoserine (18:1(11Z)/18:1(11Z)) <-> 3 S-adenosyl-L-homocysteine + Diacylglyceryl-N,N,N-trimethylhomoserine (18:1(11Z)/18:1(11Z))  (cytosol)

40439. MNXR188910_c
   3 (S)-S-adenosyl-L-methionine + Diacylglycerolhomoserine (18:1(11Z)/18:1(9Z)) <-> 3 S-adenosyl-L-homocysteine + Diacylglyceryl-N,N,N-trimethylhomoserine (18:1(11Z)/18:1(9Z))  (cytosol)

40440. MNXR188912_c
   3 (S)-S-adenosyl-L-methionine + Diacylglycerolhomoserine (18:1(9Z)/18:1(11Z)) <-> 3 S-adenosyl-L-homocysteine + Diacylglyceryl-N,N,N-trimethylhomoserine (18:1(9Z)/18:1(11Z))  (cytosol)

40441. MNXR188914_c
   3 (S)-S-adenosyl-L-methionine + Diacylglycerolhomoserine (18:1(9Z)/18:1(9Z)) <-> 3 S-adenosyl-L-homocysteine + Diacylglyceryl-N,N,N-trimethylhomoserine (18:1(9Z)/18:1(9Z))  (cytosol)

40442. MNXR188924_c
   (S)-S-adenosyl-L-methionine + beta-tocopherol <-> H(+) + S-adenosyl-L-homocysteine + (+)-alpha-tocopherol  (cytosol)

40443. MNXR188926_c
   (S)-S-adenosyl-L-methionine + delta-tocopherol <-> H(+) + S-adenosyl-L-homocysteine + beta-tocopherol  (cytosol)

40444. MNXR189048_c
   (S)-S-adenosyl-L-methionine + phosphoethanolamine <-> H(+) + S-adenosyl-L-homocysteine + N-methylethanolamine phosphate  (cytosol)

40445. MNXR189062_c
   (S)-S-adenosyl-L-methionine + N-methylethanolamine phosphate <-> H(+) + S-adenosyl-L-homocysteine + N,N-dimethylethanolamine phosphate  (cytosol)

40446. MNXR189064_c
   (S)-S-adenosyl-L-methionine + N,N-dimethylethanolamine phosphate <-> H(+) + S-adenosyl-L-homocysteine + phosphocholine  (cytosol)

40447. MNXR189096_c
   (S)-S-adenosyl-L-methionine + tRNA containing uridine at position 54 <-> S-adenosyl-L-homocysteine + tRNA containing ribothymidine at position 54  (cytosol)

40448. MNXR189097_c
   (S)-S-adenosyl-L-methionine + tRNA containing uridine at position 54 <-> S-adenosyl-L-homocysteine + tRNA TpsiC  (cytosol)

40449. MNXR189163_c
   (S)-S-adenosyl-L-methionine + N-methyltyramine <-> 2 H(+) + S-adenosyl-L-homocysteine + hordenine  (cytosol)

40450. MNXR189181_c
   (S)-S-adenosyl-L-methionine + 3,4-dihydroxymandelate <-> H(+) + S-adenosyl-L-homocysteine + vanillylmandelate  (cytosol)

40451. MNXR189189_c
   (S)-S-adenosyl-L-methionine + sarcosine <-> H(+) + S-adenosyl-L-homocysteine + N,N-dimethylglycine  (cytosol)

40452. MNXR189261_c
   (S)-S-adenosyl-L-methionine + 2-methoxy-6-all-trans-octaprenyl-1,4-benzoquinol <-> H(+) + S-adenosyl-L-homocysteine + 6-methoxy-3-methyl-2-all-trans-octaprenyl-1,4-benzoquinol  (cytosol)

40453. MNXR189271_c
   (S)-S-adenosyl-L-methionine + a 5'-(5'-triphosphoguanosine)-(nucleotide)-[mRNA] <-> S-adenosyl-L-homocysteine + a 5'-(N7-methyl 5'-triphosphoguanosine)-(ribonucleotide)-[mRNA]  (cytosol)

40454. MNXR189272_c
   (S)-S-adenosyl-L-methionine + G5-pppR-mRNAs <-> S-adenosyl-L-homocysteine + m7G5-pppR-mRNAs  (cytosol)

40455. MNXR189327_c
   (S)-S-adenosyl-L-methionine + 2-methoxy-6-all-trans-decaprenyl-1,4-benzoquinol <-> H(+) + S-adenosyl-L-homocysteine + 6-methoxy-3-methyl-2-all-trans-decaprenyl-1,4-benzoquinol  (cytosol)

40456. MNXR189329_c
   (S)-S-adenosyl-L-methionine + 3-demethylubiquinol-10 <-> H(+) + S-adenosyl-L-homocysteine + ubiquinol-10  (cytosol)

40457. MNXR189331_c
   (S)-S-adenosyl-L-methionine + 31-O-desmethylFK-506 <-> H(+) + S-adenosyl-L-homocysteine + FK-506  (cytosol)

40458. MNXR190082_c
   (S)-S-adenosyl-L-methionine + L-histidine <-> H(+) + S-adenosyl-L-homocysteine + N(pros)-methyl-L-histidine  (cytosol)

40459. MNXR190210_c
   (S)-S-adenosyl-L-methionine + DNA <-> S-adenosyl-L-homocysteine + DNA 5-methylcytosine  (cytosol)

40460. MNXR190323_c
   3 (S)-S-adenosyl-L-methionine + phosphoethanolamine <-> 3 H(+) + 3 S-adenosyl-L-homocysteine + phosphocholine  (cytosol)

40461. MNXR190412_c
   (S)-S-adenosyl-L-methionine + welwitindolinone C isothiocyanate <-> H(+) + S-adenosyl-L-homocysteine + N-methylwelwitindolinone C isothiocyanate  (cytosol)

40462. MNXR190414_c
   (S)-S-adenosyl-L-methionine + welwitindolinone B isothiocyanate <-> H(+) + S-adenosyl-L-homocysteine + N-methylwelwitindolinone B isothiocyanate  (cytosol)

40463. MNXR190430_c
   (S)-S-adenosyl-L-methionine + 3,4-dihydroxyphenylacetate <-> H(+) + S-adenosyl-L-homocysteine + homovanillate  (cytosol)

40464. MNXR190436_c
   (S)-S-adenosyl-L-methionine + 3,4-dihydroxy-5-all-trans-hexaprenylbenzoate <-> H(+) + S-adenosyl-L-homocysteine + 3-methoxy-4-hydroxy-5-all-trans-hexaprenylbenzoate  (cytosol)

40465. MNXR190440_c
   (S)-S-adenosyl-L-methionine + (2R,3S)-3-isopropylmalate <-> S-adenosyl-L-homocysteine + 3 isopropylmalate methyl ester  (cytosol)

40466. MNXR190482_c
   (S)-S-adenosyl-L-methionine + Hyp(4-b1)Ara(2-b1)Ara(2-a1)Gal(5-b1)Ara <-> S-adenosyl-L-homocysteine + Hyp(4-b1)Ara(2-b1)Ara(2-a1)Gal(5-b1)MeAra  (cytosol)

40467. MNXR190553_c
   (S)-S-adenosyl-L-methionine + trans-aconitate <-> S-adenosyl-L-homocysteine + E 3 carboxyl 2 pentenedioate 5 methyl ester  (cytosol)

40468. MNXR190611_c
   S-adenosyl-L-homocysteine + H2O <-> adenosine + L-homocysteine  (cytosol)

40469. MNXR149277_c
   adenosine + 2 O2 + H2O <-> H(+) + 9-riburonosyladenine + 2 H2O2  (cytosol)

40470. MNXR149278_c
   adenosine + 2 O2 <-> 9-riburonosyladenine + 2 H2O2  (cytosol)

40471. MNXR168785_c
   H(+) + adenosine + tuberculosinyl diphosphate <-> diphosphate + 1-tuberculosinyladenosine  (cytosol)

40472. MNXR193132_c
   H(+) + N6-tuberculosinyladenosine <-> 1-tuberculosinyladenosine  (cytosol)

40473. MNXR173173_c
   adenosine + H2O <-> adenine + beta-D-ribofuranose  (cytosol)

40474. MNXR146575_c
   3'-dephospho-CoA + ATP <-> adenine + 2'-(5''-triphospho-alpha-D-ribosyl)-3'-dephospho-CoA  (cytosol)

40475. MNXR154754_c
   Methylphosphonic acid + ATP <-> ?-D-ribose-1-methylphosphonate-5-triphosphate + adenine  (cytosol)

40476. MNXR162607_c
   ?-D-ribose-1-methylphosphonate 5-phosphate + diphosphate <-> ?-D-ribose-1-methylphosphonate-5-triphosphate + H2O  (cytosol)

40477. MNXR168466_c
   adenine + D-ribose 5-triphosphate <-> ATP + H2O  (cytosol)

40478. MNXR170989_c
   adenine + 2-deoxy-D-ribose 5-phosphate <-> dAMP + H2O  (cytosol)

40479. MNXR155671_c
   Deoxyadenosine + phosphate <-> dAMP + H2O  (cytosol)

40480. MNXR172181_c
   2'-Deoxyadenosine 3',5'-bisphosphate + H2O <-> dAMP + phosphate  (cytosol)

40481. MNXR172508_c
   dTTP + 2'-deoxyadenosine <-> dAMP + TDP  (cytosol)

40482. MNXR186142_c
   ATP + dAMP <-> ADP  (cytosol)

40483. MNXR186682_c
   CO2 + succinate + dAMP + formaldehyde <-> 2-oxoglutarate + O2 + 1-methyl-dAMP  (cytosol)

40484. MNXR158903_c
   2-hydroxy-3-oxoadipate + CO2 <-> 2-oxoglutarate + glyoxylate  (cytosol)

40485. MNXR158972_c
   D-threo-isocitrate(3-) + NAD(+) <-> NADH + CO2 + 2-oxoglutarate  (cytosol)

40486. MNXR162393_c
   O-phospho-L-serine + 2-oxoglutarate <-> 3-phosphooxypyruvate + L-glutamate  (cytosol)

40487. MNXR162779_c
   O-phospho-L-serine + ADP <-> ATP + 3-phosphooxypyruvate  (cytosol)

40488. MNXR157566_c
   3-Aminopropiononitrile + L-glutamate <-> Gamma-Glutamyl-beta-aminopropiononitrile  (cytosol)

40489. MNXR157740_c
   Gamma glutamyl spermidine + ADP + phosphate <-> spermidine + ATP + L-glutamate  (cytosol)

40490. MNXR153280_c
   spermidine + CO2 <-> 3 H(+) + carboxyspermidine  (cytosol)

40491. MNXR153283_c
   putrescine + L-aspartate 4-semialdehyde + NADPH <-> H(+) + NADP(+) + carboxyspermidine + H2O  (cytosol)

40492. MNXR152679_c
   NADP(+) + O-(S-3R-hydroxyoctanoylpantetheine-4'-phosphoryl)-L-serine residue <-> O-(S-3-oxooctanoylpantetheine-4'-phosphoryl)-L-serine residue + NADPH  (cytosol)

40493. MNXR153127_c
   NADP(+) + 4 methylzymosterol <-> 3-dehydro-4alpha-methylzymosterol + NADPH  (cytosol)

40494. MNXR153123_c
   NADH + CO2 + 3-dehydro-4alpha-methylzymosterol <-> 4beta-methylzymosterol-4alpha-carboxylate + NAD(+)  (cytosol)

40495. MNXR158412_c
   4'-Formyl-4'-Methyl-5'-Cholesta-8,24-Dien-3'-Ol + O2 + NADPH <-> NADP(+) + 4beta-methylzymosterol-4alpha-carboxylate + H2O  (cytosol)

40496. MNXR153128_c
   4alpha-methylzymosterol + NADP(+) <-> intermediate-methylzymosterol-II + NADPH  (cytosol)

40497. MNXR153129_c
   3 NADP(+) + Zymosterol intermediate 1 + 4 H2O <-> 4 methylzymosterol + 3 O2 + 3 NADPH  (cytosol)

40498. MNXR95039_c
   formate + NADP(+) + zymosterol + 2 H2O <-> 4 methylzymosterol + 2 O2 + NADPH  (cytosol)

40499. MNXR95040_c
   NADP(+) + 3-dehydro-4alpha-methylzymosterol + 2 H2O <-> 4 methylzymosterol + O2 + NADPH  (cytosol)

40500. MNXR153130_c
   4alpha-methylzymosterol + 3 O2 + 3 NADPH <-> 3 NADP(+) + Zymosterol intermediate 1 + 4 H2O  (cytosol)

40501. MNXR153240_c
   NADP(+) + Cobalt-dihydro-precorrin 6 <-> Cobalt-precorrin 6 + NADPH  (cytosol)

40502. MNXR155314_c
   NADH + Cobalt-precorrin 6 <-> Cobalt-dihydro-precorrin 6 + NAD(+)  (cytosol)

40503. MNXR151468_c
   H(+) + NADH + 3-phenylpyruvate <-> 3-phenyllactate + NAD(+)  (cytosol)

40504. MNXR169914_c
   H(+) + 3-phenylpyruvate + NADPH <-> NADP(+) + 3-phenyllactate  (cytosol)

40505. MNXR153350_c
   NADP(+) + 5,6,7,8-tetrahydropteridine <-> 6,7-Dihydropteridine + NADPH  (cytosol)

40506. MNXR153352_c
   NADH + 6,7-Dihydropteridine <-> 5,6,7,8-tetrahydropteridine + NAD(+)  (cytosol)

40507. MNXR151774_c
   H(+) + NADH + Lyxulose <-> xylitol + NAD(+)  (cytosol)

40508. MNXR151775_c
   H(+) + NADH + L-xylulose <-> xylitol + NAD(+)  (cytosol)

40509. MNXR173194_c
   H(+) + alpha-D-xylose + NADPH <-> NADP(+) + xylitol  (cytosol)

40510. MNXR153411_c
   NADP(+) + Chlorophyllide a <-> Divinyl chlorophyllide a + NADPH  (cytosol)

40511. MNXR153413_c
   H(+) + 1-deoxy-D-xylulose 5-phosphate + NADPH <-> NADP(+) + 2-C-methyl-D-erythritol 4-phosphate  (cytosol)

40512. MNXR153458_c
   NADP(+) + Pimeloyl-[acyl-carrier protein] methyl ester <-> Enoylpimeloyl-[acyl-carrier protein] methyl ester + NADPH  (cytosol)

40513. MNXR145842_c
   3-Hydroxypimeloyl-[acyl-carrier protein] methyl ester <-> Enoylpimeloyl-[acyl-carrier protein] methyl ester + H2O  (cytosol)

40514. MNXR158924_c
   3-Hydroxypimeloyl-ACP methyl ester <-> Enoylpimeloyl-[acyl-carrier protein] methyl ester + H2O  (cytosol)

40515. MNXR160750_c
   Pimeloyl-ACP methyl ester + NADP(+) <-> Enoylpimeloyl-[acyl-carrier protein] methyl ester + NADPH  (cytosol)

40516. MNXR153459_c
   NADP(+) + Pimeloyl-[acyl-carrier protein] methyl ester <-> Enoylpimeloyl-[acp] methyl ester + NADPH  (cytosol)

40517. MNXR145843_c
   3-Hydroxypimeloyl-[acp] methyl ester <-> Enoylpimeloyl-[acp] methyl ester + H2O  (cytosol)

40518. MNXR183290_c
   NADP(+) + Pimelyl-[acyl-carrier protein] methyl ester <-> Enoylpimeloyl-[acp] methyl ester + NADPH  (cytosol)

40519. MNXR153576_c
   NADP(+) + Flavodoxin (reduced) - obsolete <-> Flavodoxin (oxidized) - obsolete + NADPH  (cytosol)

40520. MNXR153580_c
   Reduced riboflavin + NADP(+) <-> riboflavin + NADPH  (cytosol)

40521. MNXR153581_c
   2 H(+) + riboflavin + NADPH <-> NADP(+) + reduced riboflavin  (cytosol)

40522. MNXR153749_c
   10-methyl-3-oxo-undecanoyl-ACP + NADPH <-> 10-methyl-3-hydroxy-undecanoyl-ACP + NADP(+)  (cytosol)

40523. MNXR153747_c
   10-methyl-3-hydroxy-undecanoyl-ACP <-> 10-methyl-trans-undec-2-enoyl-ACP + H2O  (cytosol)

40524. MNXR153752_c
   10-methyl-trans-undec-2-enoyl-ACP + NADPH <-> 10-methyl-undecanoyl-ACP + NADP(+)  (cytosol)

40525. MNXR153751_c
   10-methyl-dodecanoyl-ACP + NADP(+) <-> 10-methyl-trans-dodec-2-enoyl-ACP + NADPH  (cytosol)

40526. MNXR153894_c
   10-methyl-trans-dodec-2-enoyl-ACP + H2O <-> 10-methyl-3-hydroxy-dodecanoyl-ACP  (cytosol)

40527. MNXR153756_c
   11-methyl-3-hydroxy-dodecanoyl-ACP + NADP(+) <-> 11-methyl-3-oxo-dodecanoyl-ACP + NADPH  (cytosol)

40528. MNXR154151_c
   11-methyl-3-oxo-dodecanoyl-ACP + CO2 + sulfaniumyl group <-> 9-methyl-decanoyl-ACP + carboxyacetyl-[acyl-carrier protein]  (cytosol)

40529. MNXR154150_c
   9-methyl-decanoyl-ACP + NADP(+) <-> 9-methyl-trans-dec-2-enoyl-ACP + NADPH  (cytosol)

40530. MNXR154148_c
   9-methyl-3-hydroxy-decanoyl-ACP <-> 9-methyl-trans-dec-2-enoyl-ACP + H2O  (cytosol)

40531. MNXR153757_c
   11-methyl-dodecanoyl-ACP + carboxyacetyl-[acyl-carrier protein] <-> 13-methyl-3-oxo-tetra-decanoyl-ACP + CO2 + sulfaniumyl group  (cytosol)

40532. MNXR153791_c
   13-methyl-3-hydroxy-tetra-decanoyl-ACP + NADP(+) <-> 13-methyl-3-oxo-tetra-decanoyl-ACP + NADPH  (cytosol)

40533. MNXR153781_c
   12-methyl-tridecanoyl-ACP + carboxyacetyl-[acyl-carrier protein] <-> 14-methyl-3-oxo-pentadecanoyl-ACP + CO2 + sulfaniumyl group  (cytosol)

40534. MNXR153802_c
   14-methyl-3-hydroxy-pentadecanoyl-ACP + NADP(+) <-> 14-methyl-3-oxo-pentadecanoyl-ACP + NADPH  (cytosol)

40535. MNXR153792_c
   13-methyl-tetra-decanoyl-ACP + carboxyacetyl-[acyl-carrier protein] <-> 15-methyl-3-oxo-hexa-decanoyl-ACP + CO2 + sulfaniumyl group  (cytosol)

40536. MNXR153819_c
   15-methyl-3-hydroxy-hexa-decanoyl-ACP + NADP(+) <-> 15-methyl-3-oxo-hexa-decanoyl-ACP + NADPH  (cytosol)

40537. MNXR153803_c
   14-methyl-hexa-decanoyl-ACP + carboxyacetyl-[acyl-carrier protein] <-> 16-methyl-3-oxo-hexa-decanoyl-ACP + CO2 + sulfaniumyl group  (cytosol)

40538. MNXR153824_c
   16-methyl-3-hydroxy-hexa-decanoyl-ACP + NADP(+) <-> 16-methyl-3-oxo-hexa-decanoyl-ACP + NADPH  (cytosol)

40539. MNXR153804_c
   14-methyl-pentadecanoyl-ACP + carboxyacetyl-[acyl-carrier protein] <-> 16-methyl-3-oxo-pentadecanoyl-ACP + CO2 + sulfaniumyl group  (cytosol)

40540. MNXR153825_c
   16-methyl-3-hydroxy-pentadecanoyl-ACP + NADP(+) <-> 16-methyl-3-oxo-pentadecanoyl-ACP + NADPH  (cytosol)

40541. MNXR153820_c
   15-methyl-hexa-decanoyl-ACP + carboxyacetyl-[acyl-carrier protein] <-> 17-methyl-3-oxo-hexa-decanoyl-ACP + CO2 + sulfaniumyl group  (cytosol)

40542. MNXR153831_c
   17-methyl-3-hydroxy-hexa-decanoyl-ACP + NADP(+) <-> 17-methyl-3-oxo-hexa-decanoyl-ACP + NADPH  (cytosol)

40543. MNXR153969_c
   5-methyl-3-oxo-hexanoyl-ACP + CO2 + sulfaniumyl group <-> Isovaleryl-ACP + carboxyacetyl-[acyl-carrier protein]  (cytosol)

40544. MNXR153983_c
   3-oxododecanoyl-acp + CO2 + sulfaniumyl group <-> carboxyacetyl-[acyl-carrier protein] + Decanoyl-ACP (n-C10:0ACP)  (cytosol)

40545. MNXR153984_c
   3-Oxo-veganoyl-ACP + CO2 + sulfaniumyl group <-> Octodecanoyl-ACP + carboxyacetyl-[acyl-carrier protein]  (cytosol)

40546. MNXR159564_c
   3 Oxodecanoyl acyl carrier protein + CO2 + sulfaniumyl group <-> Octodecanoyl-ACP + carboxyacetyl-[acyl-carrier protein]  (cytosol)

40547. MNXR163040_c
   Octodecanoyl-ACP + NADP(+) <-> Trans-Octodec-2-enoyl-ACP + NADPH  (cytosol)

40548. MNXR163041_c
   3-Hydroxyoctodecanoyl-ACP <-> Trans-Octodec-2-enoyl-ACP + H2O  (cytosol)

40549. MNXR153996_c
   3-Oxooctodecanoyl-ACP + CO2 + sulfaniumyl group <-> Hexadecanoyl-acp + carboxyacetyl-[acyl-carrier protein]  (cytosol)

40550. MNXR158123_c
   Hexadecanoyl-acp + NADP(+) <-> trans-Hexadec-2-enoyl-[acp] + NADPH  (cytosol)

40551. MNXR152628_c
   trans-Hexadec-2-enoyl-[acp] + H2O <-> (3R)-3-Hydroxypalmitoyl-[acyl-carrier protein]  (cytosol)

40552. MNXR135327_c
   (3R)-3-Hydroxypalmitoyl-[acyl-carrier protein] <-> 2-Hexadecenoyl-[acyl-carrier protein] + H2O  (cytosol)

40553. MNXR137757_c
   Hexadecenoyl-ACP + H2O <-> (3R)-3-Hydroxypalmitoyl-[acyl-carrier protein]  (cytosol)

40554. MNXR153926_c
   R-3-hydroxypalmitoyl-acyl-carrierprotein- <-> trans-Hexadec-2-enoyl-[acp] + H2O  (cytosol)

40555. MNXR175212_c
   O-(S-3R-hydroxyhexadecanoylpantetheine-4'-phosphoryl)-L-serine residue <-> trans-Hexadec-2-enoyl-[acp] + H2O  (cytosol)

40556. MNXR154027_c
   2-methylbutyryl-ACP + carboxyacetyl-[acyl-carrier protein] <-> 4-methyl-3-oxo-hexanoyl-ACP + CO2 + sulfaniumyl group  (cytosol)

40557. MNXR154029_c
   4-methyl-3-hydroxy-hexanoyl-ACP + NADP(+) <-> 4-methyl-3-oxo-hexanoyl-ACP + NADPH  (cytosol)

40558. MNXR154030_c
   4-methyl-pentanoyl-ACP + carboxyacetyl-[acyl-carrier protein] <-> 6-methyl-3-oxo-heptanoyl-ACP + CO2 + sulfaniumyl group  (cytosol)

40559. MNXR154102_c
   6-methyl-3-hydroxy-heptanoyl-ACP + NADP(+) <-> 6-methyl-3-oxo-heptanoyl-ACP + NADPH  (cytosol)

40560. MNXR154031_c
   4-methyl-hexanoyl-ACP + carboxyacetyl-[acyl-carrier protein] <-> 6-methyl-3-oxo-octanoyl-ACP + CO2 + sulfaniumyl group  (cytosol)

40561. MNXR154103_c
   6-methyl-3-hydroxy-octanoyl-ACP + NADP(+) <-> 6-methyl-3-oxo-octanoyl-ACP + NADPH  (cytosol)

40562. MNXR154065_c
   5-methyl-hexanoyl-ACP + carboxyacetyl-[acyl-carrier protein] <-> 7-methyl-3-oxo-octanoyl-ACP + CO2 + sulfaniumyl group  (cytosol)

40563. MNXR154136_c
   7-methyl-3-hydroxy-octanoyl-ACP + NADP(+) <-> 7-methyl-3-oxo-octanoyl-ACP + NADPH  (cytosol)

40564. MNXR154106_c
   6-methyl-heptanoyl-ACP + carboxyacetyl-[acyl-carrier protein] <-> 8-methyl-3-oxo-nonanoyl-ACP + CO2 + sulfaniumyl group  (cytosol)

40565. MNXR154143_c
   8-methyl-3-hydroxy-nonanoyl-ACP + NADP(+) <-> 8-methyl-3-oxo-nonanoyl-ACP + NADPH  (cytosol)

40566. MNXR154107_c
   6-methyl-octanoyl-ACP + carboxyacetyl-[acyl-carrier protein] <-> 8-methyl-3-oxo-decanoyl-ACP + CO2 + sulfaniumyl group  (cytosol)

40567. MNXR154142_c
   8-methyl-3-hydroxy-decanoyl-ACP + NADP(+) <-> 8-methyl-3-oxo-decanoyl-ACP + NADPH  (cytosol)

40568. MNXR154137_c
   7-methyl-octanoyl-ACP + carboxyacetyl-[acyl-carrier protein] <-> 9-methyl-3-oxo-decanoyl-ACP + CO2 + sulfaniumyl group  (cytosol)

40569. MNXR154149_c
   9-methyl-3-hydroxy-decanoyl-ACP + NADP(+) <-> 9-methyl-3-oxo-decanoyl-ACP + NADPH  (cytosol)

40570. MNXR154146_c
   10-methyl-3-oxo-undecanoyl-ACP + CO2 + sulfaniumyl group <-> 8-methyl-nonanoyl-ACP + carboxyacetyl-[acyl-carrier protein]  (cytosol)

40571. MNXR154145_c
   8-methyl-nonanoyl-ACP + NADP(+) <-> 8-methyl-trans-non-2-enoyl-ACP + NADPH  (cytosol)

40572. MNXR154141_c
   8-methyl-3-hydroxy-nonanoyl-ACP <-> 8-methyl-trans-non-2-enoyl-ACP + H2O  (cytosol)

40573. MNXR158128_c
   Heptadecanoyl-ACP + 7 CO2 + 14 NADP(+) + 7 sulfaniumyl group <-> Propanoyl-ACP + 7 carboxyacetyl-[acyl-carrier protein] + 14 NADPH  (cytosol)

40574. MNXR158132_c
   Heptadecenoyl-ACP + 7 CO2 + 13 NADP(+) + 7 sulfaniumyl group <-> Propanoyl-ACP + 7 carboxyacetyl-[acyl-carrier protein] + 13 NADPH  (cytosol)

40575. MNXR159786_c
   Nonadecanoyl-ACP + 8 CO2 + 16 NADP(+) + 8 sulfaniumyl group <-> Propanoyl-ACP + 8 carboxyacetyl-[acyl-carrier protein] + 16 NADPH  (cytosol)

40576. MNXR159787_c
   Nonanoyl-ACP + 3 CO2 + 6 NADP(+) + 3 sulfaniumyl group <-> Propanoyl-ACP + 3 carboxyacetyl-[acyl-carrier protein] + 6 NADPH  (cytosol)

40577. MNXR159788_c
   Nonadecenoyl-ACP + 8 CO2 + 15 NADP(+) + 8 sulfaniumyl group <-> Propanoyl-ACP + 8 carboxyacetyl-[acyl-carrier protein] + 15 NADPH  (cytosol)

40578. MNXR160510_c
   Pentadecanoyl-ACP + 6 CO2 + 12 NADP(+) + 6 sulfaniumyl group <-> Propanoyl-ACP + 6 carboxyacetyl-[acyl-carrier protein] + 12 NADPH  (cytosol)

40579. MNXR160513_c
   Pentadecenoyl-ACP + 6 CO2 + 11 NADP(+) + 6 sulfaniumyl group <-> Propanoyl-ACP + 6 carboxyacetyl-[acyl-carrier protein] + 11 NADPH  (cytosol)

40580. MNXR162283_c
   Propanoyl-ACP + CoA <-> propanoyl-CoA + sulfaniumyl group  (cytosol)

40581. MNXR157408_c
   Heptanoyl-COA + 2 FAD + 2 CoA + 2 NAD(+) + 2 H2O <-> 2 NADH + 2 acetyl-CoA + 2 FADH2 + propanoyl-CoA  (cytosol)

40582. MNXR153947_c
   2 NADH + 2 acetyl-CoA + 2 FADH2 + O2 + 3'-S-hydroxy-pravastatin-tetranor-CoA <-> 2 FAD + 2 CoA + 3'-S-hydroxy-pravastatin-CoA + 2 NAD(+) + 2 H2O  (cytosol)

40583. MNXR153945_c
   diphosphate + AMP + 3'-S-hydroxy-pravastatin-CoA <-> ATP + CoA + 3'-S-hydroxy-pravastatin  (cytosol)

40584. MNXR153952_c
   H(+) + pravastatin sodium + O2 + NADPH <-> NADP(+) + 3'-S-hydroxy-pravastatin + H2O  (cytosol)

40585. MNXR153759_c
   11-methyl-dodecanoyl-ACP + NADP(+) <-> 11-methyl-trans-dodec-2-enoyl-ACP + NADPH  (cytosol)

40586. MNXR153758_c
   11-methyl-3-hydroxy-dodecanoyl-ACP <-> 11-methyl-trans-dodec-2-enoyl-ACP + H2O  (cytosol)

40587. MNXR153766_c
   H(+) + O2 + FK-506 + NADPH <-> NADP(+) + 12-HT or M-VI, 12-hydroxy tacrolimus + H2O  (cytosol)

40588. MNXR153793_c
   13-methyl-tetra-decanoyl-ACP + NADP(+) <-> 13-methyl-trans-tetra-dec-2-enoyl-ACP + NADPH  (cytosol)

40589. MNXR153790_c
   13-methyl-3-hydroxy-tetra-decanoyl-ACP <-> 13-methyl-trans-tetra-dec-2-enoyl-ACP + H2O  (cytosol)

40590. MNXR153797_c
   H(+) + 4-hydroxymidazolam + O2 + NADPH <-> NADP(+) + 1',4-dihydroxymidazolam + H2O  (cytosol)

40591. MNXR153798_c
   H(+) + 1-hydroxymidazolam + O2 + NADPH <-> NADP(+) + 1',4-dihydroxymidazolam + H2O  (cytosol)

40592. MNXR153801_c
   14-methyl-3-hydroxy-hexa-decanoyl-ACP + NADP(+) <-> 14-methyl-3-oxo-hexa-decanoyl-ACP + NADPH  (cytosol)

40593. MNXR159722_c
   12methedecACP c + carboxyacetyl-[acyl-carrier protein] <-> 14-methyl-3-oxo-hexa-decanoyl-ACP + CO2 + sulfaniumyl group  (cytosol)

40594. MNXR154371_c
   D-alanyl-[D-alanyl carrier protein] + diphosphate + AMP <-> D-alanine + ATP + sulfaniumyl group  (cytosol)

40595. MNXR123225_c
   D-alanine + L-Alanyl-gamma-D-glutamyl-meso-2,6-diaminoheptanedioate <-> H(+) + L-alanyl-gamma-D-glutamyl-meso-2,6-diaminopimeloyl-D-alanine + H2O  (cytosol)

40596. MNXR144137_c
   2 H(+) + N-acetyl-beta-D-glucosamine-1,6-anhydro-N-acetyl-beta-D-muramate + L-alanyl-gamma-D-glutamyl-meso-2,6-diaminopimeloyl-D-alanine <-> tat-BP + H2O  (cytosol)

40597. MNXR177689_c
   N-acetyl-beta-D-glucosamine-1,6-anhydro-N-acetyl-beta-D-muramate + L-alanyl-gamma-D-glutamyl-meso-2,6-diaminopimeloyl-D-alanine <-> GlcNAc-1,6-anhMurNAc-L-Ala-gamma-D-Glu-DAP-D-Ala + H2O  (cytosol)

40598. MNXR129629_c
   D-alanine + Nalpha,Nepsilon-diacetyl-L-Lys-D-Ala <-> (Ac)2-L-Lys-D-Ala-D-Ala + H2O  (cytosol)

40599. MNXR133867_c
   D-alanine + (Ac)2-L-Lys-D-Ala <-> (Ac)2-L-Lys-D-Ala-D-Ala + H2O  (cytosol)

40600. MNXR129641_c
   D-alanine + Nalpha-(beta-1,4-acetylglucosaminyl-N-acteylmuramyl-L-alanyl-D-isoglutaminyl)-Nepsilon-(D-isoasparaginyl)-L-lysyl-D-Ala <-> Nalpha-(beta-1,4 acetylglucosaminyl-N-acetylmuramyl-L-alanyl-D-isoglutaminyl)-Nepsilon-(D-isoasparaginyl)L-Lys-D-Ala-D-Ala + H2O  (cytosol)

40601. MNXR129668_c
   D-alanine + Acetyl-L-Ala-D-Glu-L-Lys(Ac)-D-Ala <-> Acetyl-L-Ala-D-Glu-L-Lys(Ac)-D-Ala-D-Ala + H2O  (cytosol)

40602. MNXR130819_c
   D-alanine + 1,3-Diaminopentane <-> D-Alanine-3-aminopentane amide + H2O  (cytosol)

40603. MNXR131672_c
   D-alanine + Nalpha-Acetyl-L-Lys-D-Ala <-> Nalpha-Acetyl-L-Lys-D-Ala-D-Ala + H2O  (cytosol)

40604. MNXR132150_c
   D-alanine + ATP + CoA <-> diphosphate + D-Alanyl-CoA + AMP  (cytosol)

40605. MNXR133704_c
   D-alanine + UDP-N-acetylmuramoyl-L-alanyl-D-isoglutamyl-L-lysyl-D-alanine <-> UDP-N-acetylmuramoyl-L-alanyl-D-isoglutamyl-L-lysyl-D-alanyl-D-alanine + H2O  (cytosol)

40606. MNXR133838_c
   D-alanine + D-methionine + ATP <-> D-Alanyl-D-methionine + ADP + phosphate  (cytosol)

40607. MNXR133847_c
   D-alanine + D-2-aminopentanoic acid + ATP <-> D-Alanyl-D-norvaline + ADP + phosphate  (cytosol)

40608. MNXR133858_c
   D-alanine + 2-hydroxyhexanoic acid + ATP <-> D-Alanyl-D-2-hydroxycaproate + ADP + phosphate  (cytosol)

40609. MNXR133861_c
   D-alanine + D-2-aminohexanoate + ATP <-> H(+) + D-Alanyl-D-norleucine + ADP + phosphate  (cytosol)

40610. MNXR133984_c
   succinyl-CoA + D-alanine <-> N-Succinyl-D-alanine + CoA  (cytosol)

40611. MNXR135206_c
   D-alanine + Crosslinked peptidoglycan <-> Murein  (cytosol)

40612. MNXR137685_c
   D-alanine + Peptidoglycan subunit crosslinked <-> Peptidoglycan subunit of Escherichia coli  (cytosol)

40613. MNXR144678_c
   di-trans,octa-cis-undecaprenyl diphosphate + Peptidoglycan subunit of Escherichia coli <-> di-trans-octa-cis-undecaprenyl diphospho-[N-acetyl-alpha-D-glucosaminyl-(1->4)]-N-acetyl-alpha-D-muramoyl-L-alanyl-D-glutamyl-meso-2,6-diaminopimeloyl-D-alanyl-D-alanine  (cytosol)

40614. MNXR144551_c
   di-trans,octa-cis-undecaprenyl diphosphate + Peptidoglycan subunit of Bacillus subtilis <-> di-trans-octa-cis-undecaprenyl diphospho-[N-acetyl-alpha-D-glucosaminyl-(1->4)]-N-acetyl-alpha-D-muramoyl-L-alanyl-D-glutamyl-meso-2,6-diaminopimeloyl-D-alanyl-D-alanine  (cytosol)

40615. MNXR144594_c
   di-trans,octa-cis-undecaprenyl diphosphate <-> di-trans-octa-cis-undecaprenyl diphospho-[N-acetyl-alpha-D-glucosaminyl-(1->4)]-N-acetyl-alpha-D-muramoyl-L-alanyl-D-glutamyl-meso-2,6-diaminopimeloyl-D-alanyl-D-alanine  (cytosol)

40616. MNXR144688_c
   di-trans,octa-cis-undecaprenyl diphosphate + Peptidoglycan polymer (n subunits) <-> Peptidoglycan polymer (n-1 subunits) + di-trans-octa-cis-undecaprenyl diphospho-[N-acetyl-alpha-D-glucosaminyl-(1->4)]-N-acetyl-alpha-D-muramoyl-L-alanyl-D-glutamyl-meso-2,6-diaminopimeloyl-D-alanyl-D-alanine  (cytosol)

40617. MNXR144758_c
   Gram negative cell wall + 0.000505 Peptidoglycan polymer (n-1 subunits) <-> Peptidoglycan polymer (n subunits) + Lipopolysaccharide (Ecoli)  (cytosol)

40618. MNXR144759_c
   0.167 Lipoteichoic acid content + 0.000168 Peptidoglycan polymer (n subunits) <-> Gram positive cell wall + Peptidoglycan polymer (n-1 subunits) + 5 Minor teichoic acid (acetylgalactosamine glucose phosphate, n=30) + 5 glycerol teichoic acid (n=45), linked, D-ala substituted + 5 glycerol teichoic acid (n=45), linked, glucose substituted + 5 glycerol teichoic acid (n=45), linked, unsubstituted  (cytosol)

40619. MNXR144821_c
   di-trans,octa-cis-undecaprenyl diphosphate + Peptidoglycan subunit of P.putida KT2440 <-> di-trans-octa-cis-undecaprenyl diphospho-[N-acetyl-alpha-D-glucosaminyl-(1->4)]-N-acetyl-alpha-D-muramoyl-L-alanyl-D-glutamyl-meso-2,6-diaminopimeloyl-D-alanyl-D-alanine  (cytosol)

40620. MNXR143795_c
   H(+) + 4 D-alanine + a peptidoglycan with L,D cross-links (mycobacteria) + (2Z,6Z,10Z,14Z,18Z,22Z,26Z,30Z,34E)-decaprenyl diphosphate <-> 2 a peptidoglycan dimer (mycobacteria) + 4 H2O  (cytosol)

40621. MNXR116840_c
   2 decaprenyl-pyrophosphoryl-(N-acetylglucosamine)-N-acetylmuramyl-(pentapeptide) <-> H(+) + (2Z,6Z,10Z,14Z,18Z,22Z,26Z,30Z,34E)-decaprenyl diphosphate + a peptidoglycan dimer (mycobacteria)  (cytosol)

40622. MNXR143796_c
   H(+) + 4 D-alanine + a peptidoglycan with D,D cross-links (mycobacteria) + (2Z,6Z,10Z,14Z,18Z,22Z,26Z,30Z,34E)-decaprenyl diphosphate <-> 2 a peptidoglycan dimer (mycobacteria) + 4 H2O  (cytosol)

40623. MNXR143806_c
   H(+) + 2 a peptidoglycan dimer (E. faecium, tetrapeptide) <-> D-alanine + a peptidoglycan tetramer with an L,D cross-link (Enterococcus faecium)  (cytosol)

40624. MNXR145561_c
   D-alanine + two disacharide linked murein units, pentapeptide crosslinked tetrapeptide (A2pm->D-ala) (middle of chain) <-> two linked disacharide pentapeptide murein units (uncrosslinked, middle of chain)  (cytosol)

40625. MNXR145563_c
   D-alanine + two linked disacharide pentapeptide and tetrapeptide murein units (uncrosslinked, middle of chain) <-> two linked disacharide pentapeptide murein units (uncrosslinked, middle of chain) + H2O  (cytosol)

40626. MNXR152189_c
   D-alanyl-D-alanine + Two disacharide linked murein units, pentapeptide corsslinked tripeptide (A2pm->A2pm) (middle of chain) <-> two linked disacharide pentapeptide murein units (uncrosslinked, middle of chain)  (cytosol)

40627. MNXR152207_c
   D-alanyl-D-alanine + two linked disacharide pentapeptide and tripeptide murein units (uncrosslinked, middle of chain) <-> two linked disacharide pentapeptide murein units (uncrosslinked, middle of chain) + H2O  (cytosol)

40628. MNXR184602_c
   L-alanyl-gamma-D-glutamyl-meso-2,6-diaminopimeloyl-D-alanyl-D-alanine + a peptidoglycan dimer with pentapeptide stem (meso-diaminopimelate containing) <-> two linked disacharide pentapeptide murein units (uncrosslinked, middle of chain) + H2O  (cytosol)

40629. MNXR147772_c
   D-alanine + ATP + Poly(ribitol phosphate) <-> diphosphate + AMP + O-D-Alanyl-poly(ribitol phosphate)  (cytosol)

40630. MNXR147773_c
   D-alanine + ATP + (Ribitol phosphate)n <-> diphosphate + AMP + O-D-Alanyl-poly(ribitol phosphate)  (cytosol)

40631. MNXR148691_c
   D-alanine + ATP + Alanyl-poly(glycerolphosphate) <-> H(+) + ADP + D-alanyl-L-alanyl poly(glycerol phosphate) + phosphate  (cytosol)

40632. MNXR148692_c
   D-alanine + ATP + (D-Ala1->2Gro-1-P)n <-> ADP + D-Alanyl-alanyl-poly(glycerolphosphate) + phosphate  (cytosol)

40633. MNXR185071_c
   di-trans,octa-cis-undecaprenyl diphosphate + a peptidoglycan-major wall teichoic acid complex (B. subtilis 168) + di-trans,octa-cis-undecaprenyl phosphate <-> GlcNAc-(1->4)-MurNAc-pentapeptide-diphosphoundecaprenol + D-Alanyl-alanyl-poly(glycerolphosphate) + H2O  (cytosol)

40634. MNXR185187_c
   [(2-Glc)-Gro-P]n-Gro-P-ManNAc-GlcNAc-PP-undecaprenol + 1-Phosphatidyl-2-O-D-Ala-Glycerol <-> L-1-PHOSPHATIDYL-GLYCEROL + D-Alanyl-alanyl-poly(glycerolphosphate)  (cytosol)

40635. MNXR177688_c
   ATP + L-1-PHOSPHATIDYL-GLYCEROL <-> ADP + L-1-PHOSPHATIDYL-GLYCEROL-P  (cytosol)

40636. MNXR183960_c
   Non-D-Ala-Teichoic-Acid + 1-Phosphatidyl-2-O-D-Ala-Glycerol <-> Teichoic-Acids + L-1-PHOSPHATIDYL-GLYCEROL  (cytosol)

40637. MNXR184050_c
   DIACYLGLYCEROL <-> L-1-PHOSPHATIDYL-GLYCEROL + Gro-P-Glc2-DAG  (cytosol)

40638. MNXR184745_c
   L-1-PHOSPHATIDYL-GLYCEROL + Type-I-LTA <-> 1-Phosphatidyl-2-O-D-Ala-Glycerol + GlcNAc-Gro-P-n-Gro-P-Glc2-DAG  (cytosol)

40639. MNXR184878_c
   O-(S-D-alanylpantetheine-4'-phosphoryl)-L-serine residue + L-1-PHOSPHATIDYL-GLYCEROL <-> ACP + 1-Phosphatidyl-2-O-D-Ala-Glycerol  (cytosol)

40640. MNXR176059_c
   L-alanine + Pimelyl-[acyl-carrier protein] <-> CO2 + (S)-8-amino-7-oxononanoate + ACP  (cytosol)

40641. MNXR193028_c
   (7R,8S)-8-amino-7-(carboxyamino)nonanoate + (S)-2-amino-6-oxohexanoate residue <-> CO2 + (S)-8-amino-7-oxononanoate + a [protein]-L-lysine  (cytosol)

40642. MNXR193029_c
   a [protein]-N6-[(2S,3R)-2-amino-8-carboxyoctan-3-yl]-L-lysine + NAD(P)+ + H2O <-> NAD(P)H + (S)-8-amino-7-oxononanoate + a [protein]-L-lysine  (cytosol)

40643. MNXR191610_c
   aspyridone A + NAD(P)+ + 2 H2O <-> preaspyridone A + NAD(P)H + O2  (cytosol)

40644. MNXR191609_c
   aspyridone A + an oxidized flavin + 2 H2O <-> preaspyridone A + a reduced flavin + O2  (cytosol)

40645. MNXR191611_c
   preaspyridone A + a reduced flavin + O2 <-> 14-hydroxypreaspyridone A + an oxidized flavin + H2O  (cytosol)

40646. MNXR191612_c
   NAD(P)+ + 14-hydroxypreaspyridone A + H2O <-> preaspyridone A + NAD(P)H + O2  (cytosol)

40647. MNXR191617_c
   1alpha-hydroxyphaseollone + NAD(P)+ + H2O <-> (-)-Phaseollin + NAD(P)H + O2  (cytosol)

40648. MNXR191618_c
   1alpha-hydroxy-phaseollone + NAD(P)+ + H2O <-> (-)-Phaseollin + NAD(P)H + O2  (cytosol)

40649. MNXR191778_c
   superoxide + 2 NAD(P)+ + Cr(3+) <-> 2 NAD(P)H + Cr(6+) + O2  (cytosol)

40650. MNXR191779_c
   O2- + 2 NAD(P)+ + Cr(3+) <-> 2 NAD(P)H + Cr(6+) + O2  (cytosol)

40651. MNXR191800_c
   NAD(P)+ + 3alpha-hydroxy-5alpha-pregnan-20-one <-> NAD(P)H + 5alpha-pregnane-3,20-dione  (cytosol)

40652. MNXR191801_c
   NAD(P)+ + 3beta-hydroxy-5alpha-pregnane-20-one <-> NAD(P)H + 5alpha-pregnane-3,20-dione  (cytosol)

40653. MNXR193018_c
   71-hydroxychlorophyll a2 + NAD(P)+ <-> chlorophyll b2 + NAD(P)H  (cytosol)

40654. MNXR193017_c
   chlorophyllide b2 + phytyl diphosphate <-> diphosphate + chlorophyll b2  (cytosol)

40655. MNXR193031_c
   (7R,8S)-8-amino-7-(carboxyamino)nonanoate + NAD(P)H + (S)-2-amino-6-oxohexanoate residue <-> a [protein]-N6-[(2S,3R)-2-amino-8-carboxyoctan-3-yl]-L-lysine + CO2 + NAD(P)+ + H2O  (cytosol)

40656. MNXR193048_c
   NAD(P)+ + deoxycholate <-> NAD(P)H + 12alpha-hydroxy-3-oxo-5beta-cholan-24-oate  (cytosol)

40657. MNXR193583_c
   5alpha-pregnan-17alpha-3,20-dione-17-ol + NAD(P)H <-> 17-hydroxybrexanolone + NAD(P)+  (cytosol)

40658. MNXR193582_c
   17-hydroxybrexanolone + a reduced flavin + O2 <-> acetate + an oxidized flavin + 3alpha-hydroxy-5alpha-androstan-17-one + H2O  (cytosol)

40659. MNXR151556_c
   7-methyl-3-oxooctanoyl-CoA + acetate <-> 3-hydroxy-3-(4-methylpent-3-en-1-yl)glutaryl-CoA  (cytosol)

40660. MNXR148203_c
   3-hydroxy-3-(4-methylpent-3-en-1-yl)glutaryl-CoA <-> 3-(4-methylpent-3-en-1-yl)-pent-2-enedioyl-CoA + H2O  (cytosol)

40661. MNXR148205_c
   5 H(+) + ADP + 3-(4-methylpent-3-en-1-yl)-pent-2-enedioyl-CoA + phosphate <-> ATP + hydrogencarbonate + Geranoyl-CoA  (cytosol)

40662. MNXR133999_c
   Unknown + ADP + phosphate <-> formamide + ATP + hydrogencarbonate  (cytosol)

40663. MNXR158192_c
   L-histidine + 3 H2O <-> formamide + NH4(+) + L-glutamate  (cytosol)

40664. MNXR99593_c
   formamide + L-glutamate <-> N-formimidoyl-L-glutamate + H2O  (cytosol)

40665. MNXR153597_c
   N-formyl-L-glutamate + NH4(+) <-> N-formimidoyl-L-glutamate + H2O  (cytosol)

40666. MNXR187530_c
   5-formimidoyltetrahydrofolate + L-glutamate <-> a tetrahydrofolate + N-formimidoyl-L-glutamate  (cytosol)